Photosynthesis - antenna proteins - Prochlorococcus marinus subsp. marinus CCMP1375
KEGG pathway pma00196
Organism: Prochlorococcus marinus subsp. marinus CCMP1375 (Prokaryotes > Bacteria > Cyanobacteriota > Prochlorococcus)
The steps and any description are KEGG's general ones. This genome's genes are matched to them by orthology.
Class: Metabolism > Energy metabolism

The chlorophyll-binding subunits of photosystems I and II are internal antenna light-harvesting proteins of oxygenic photosynthesis. The antenna proteins that exist in phycobilisomes in cyanobacteria and light-harvesting chlorophyll protein complexes in green plants act as peripheral antenna systems, enabling more efficient absorption of light energy.

## Genes
cpeA (Pro_0338): Phycoerythrin class III alpha chain CpeA [K05376]
cpeB (Pro_0337): Phycoerythrin class III beta chain CpeB [K05377]
ppeC (Pro_0345): Phycoerythrin class III gamma chain [K05378]
cpeS (Pro_0343): CpeS homolog [K05382]
cpeT (Pro_0342): CpeT homolog [K05383]
mpeX (Pro_0340): Bilin biosynthesis protein PBS lyase MpeV/SpeZ subunit [K05384]
cpeY (Pro_0341): Possible bilin biosynthesis protein CpeY [K05385]
cpeZ (Pro_0339): Possible bilin biosynthesis protein CpeZ [K05386]
